One subsystem of AGORA2 Escherichia coli KTE9, a genome-scale metabolic model of Escherichia coli KTE9, version 2.01: 4 reactions and 6 genes.

reaction | equation | compartment | EC | gene rule | PMID
Adenine Phosphoribosyltransferase | Adenine + 5-Phospho-alpha-D-ribose 1-diphosphate => AMP + Diphosphate | cytosol | 2.4.2.7, 2.4.2.8 | WP_000127356.1 or WCK_RS17135 | -
Guanine Phosphoribosyltransferase | Guanine + 5-Phospho-alpha-D-ribose 1-diphosphate => GMP + Diphosphate | cytosol | 2.4.2.22, 2.4.2.7, 2.4.2.8 | WCK_RS18820 or WCK_RS18185 | -
Hypoxanthine Phosphoribosyltransferase (Hypoxanthine) | Hypoxanthine + 5-Phospho-alpha-D-ribose 1-diphosphate => IMP + Diphosphate | cytosol | 2.4.2.8 | WCK_RS18820 | -
uracil phosphoribosyltransferase | 5-Phospho-alpha-D-ribose 1-diphosphate + uracil => Diphosphate + UMP | cytosol | 2.4.2.9 | unknown gene and (WP_001295473.1 or WCK_RS06830) | -

Subsystem: Nucleotide salvage pathway